One subsystem of AGORA2 Staphylococcus aureus M1037, a genome-scale metabolic model of Staphylococcus aureus M1037, version 2.01: 8 reactions and 5 genes.

- Glyceraldehyde 3-phosphate + proton + Pyruvate -> Carbon dioxide + 1-deoxy-D-xylulose 5-phosphate in the cytosol. 1-deoxy-D-xylulose 5-phosphate synthase (EC 4.1.3.37), no gene assigned.
- 2-trans,6-trans,10-trans-geranylgeranyl diphosphate(3-) + Isopentenyl diphosphate -> all-trans-Pentaprenyl diphosphate + Diphosphate in the cytosol. geranylgeranyltranstransferase (EC 2.5.1.81), encoded by U5A_RS10780 or U5A_RS10790.
- Isopentenyl diphosphate + all-trans-Pentaprenyl diphosphate -> all-trans-Hexaprenyl diphosphate + Diphosphate in the cytosol. trans-pentaprenyltranstransferase (EC 2.5.1.90), encoded by U5A_RS10780 or U5A_RS10790.
- all-trans-Hexaprenyl diphosphate + Isopentenyl diphosphate -> all-trans-Heptaprenyl diphosphate + Diphosphate in the cytosol. trans-hexaprenyltranstransferase (EC 2.5.1.30), encoded by U5A_RS10790 and U5A_RS10780.
- all-trans-Heptaprenyl diphosphate + Isopentenyl diphosphate -> all-trans-Octaprenyl diphosphate + Diphosphate in the cytosol. all-trans-Heptaprenyltransferase (EC 2.5.1.90), no gene assigned.
- 2-C-methyl-D-erythritol 4-phosphate + CTP + proton -> 4-(cytidine 5-diphospho)-2-C-methyl-D-erythritol + Diphosphate in the cytosol. 2-C-methyl-D-erythritol 4-phosphate cytidylyltransferase (EC 2.7.7.60), encoded by U5A_RS05045 or U5A_RS05065.
- 4-(cytidine 5-diphospho)-2-C-methyl-D-erythritol + ATP -> 2-phospho-4-(cytidine 5-diphospho)-2-C-methyl-D-erythritol + ADP + proton in the cytosol. 4-(cytidine 5-diphospho)-2-C-methyl-D-erythritol kinase (EC 2.7.1.148), encoded by U5A_RS06130.
- Farnesyl diphosphate + 4 Isopentenyl diphosphate -> all-trans-Heptaprenyl diphosphate + 4 Diphosphate in the cytosol. prenyl transferase (EC 2.5.1.30), no gene assigned.

Subsystem: Terpenoid backbone biosynthesis